One subsystem of Lactobacillus rhamnosus strain CLS17 (Tjmoutinho/Lactobacillus), a genome-scale metabolic model of Lacticaseibacillus rhamnosus: 8 reactions and 9 genes.
The model file names no subsystems; reactions are grouped by the subsystem or pathway that their identifiers have in BiGG, VMH, KEGG or MetaCyc, so a group may be only a fragment of its pathway.

- Glucose-1-phosphate + TTP <=> PPi + dTDPglucose in the cytosol. dTTP:alpha-D-glucose-1-phosphate thymidylyltransferase (EC 2.7.7.24), encoded by 47715__SBML_DOTYSBML_DOT__peg_._1711.
- dTDPglucose => H2O + dTDP-4-oxo-6-deoxy-D-glucose in the cytosol. dTDPglucose 4,6-hydro-lyase (EC 4.2.1.46), encoded by 47715__SBML_DOTYSBML_DOT__peg_._1709.
- dTDP-4-oxo-6-deoxy-D-glucose <=> dTDP-4-oxo-L-rhamnose in the cytosol. dTDP-4-dehydro-6-deoxy-D-glucose 3,5-epimerase (EC 5.1.3.13), encoded by 47715__SBML_DOTYSBML_DOT__peg_._1022 or 47715__SBML_DOTYSBML_DOT__peg_._1710.
- NADP + dTDP-rhamnose <=> NADPH + H+ + dTDP-4-oxo-L-rhamnose in the cytosol. dTDP-6-deoxy-L-mannose:NADP+ 4-oxidoreductase (EC 1.1.1.133), encoded by 47715__SBML_DOTYSBML_DOT__peg_._1708 or 47715__SBML_DOTYSBML_DOT__peg_._1708.
- H2O + Inositol 3-phosphate => Phosphate + L-Inositol in the cytosol. 1D-myo-Inositol 3-phosphate phosphohydrolase (EC 3.1.3.25), encoded by 47715__SBML_DOTYSBML_DOT__peg_._952.
- NAD + L-Inositol <=> NADH + H+ + 2-Inosose in the cytosol. myo-Inositol:NAD+ 2-oxidoreductase (EC 1.1.1.18), encoded by 47715__SBML_DOTYSBML_DOT__peg_._1244.
- ATP + Streptomycin <=> ADP + Streptomycin 6-phosphate in the cytosol. ATP:streptomycin 6-phosphotransferase (EC 2.7.1.72), encoded by 47715__SBML_DOTYSBML_DOT__peg_._841.
- ATP + D-Glucose <=> ADP + H+ + D-glucose-6-phosphate in the cytosol. ATP:D-glucose 6-phosphotransferase (EC 2.7.1.1, 2.7.1.2), encoded by 47715__SBML_DOTYSBML_DOT__peg_._324.

Genes: 47715__SBML_DOTYSBML_DOT__peg_._1022, 47715__SBML_DOTYSBML_DOT__peg_._1710, 47715__SBML_DOTYSBML_DOT__peg_._1709, 47715__SBML_DOTYSBML_DOT__peg_._1244, 47715__SBML_DOTYSBML_DOT__peg_._1711, 47715__SBML_DOTYSBML_DOT__peg_._952, 47715__SBML_DOTYSBML_DOT__peg_._841, 47715__SBML_DOTYSBML_DOT__peg_._324, 47715__SBML_DOTYSBML_DOT__peg_._1708

Subsystem: Streptomycin biosynthesis